879307.3 (emmamglass/bacterialvaginosis_interactions): Nitrogen metabolism
Organism: Gardnerella vaginalis 315-A
3 reactions and 5 genes.
The model file names no subsystems; reactions are grouped by the subsystem or pathway that their identifiers have in BiGG, VMH, KEGG or MetaCyc, so a group may be only a fragment of its pathway.
Gene identifiers with a prefix, such as gvh:HMPREF9231_0807, appear to be sequence matches in KEGG and can belong to other species.

reaction | equation | compartment | EC | gene rule | PMID
rxn01016_c: ATP:carbamate phosphotransferase | Carbamate + ATP <=> ADP + Carbamoylphosphate | cytosol | 2.7.2.2 | gvh:HMPREF9231_0807 or gvg:HMPREF0421_20758 or haxi:HAALTHF_04080n | -
rxn06874_c: reduced ferredoxin:dinitrogen oxidoreductase (ATP-hydrolysing) | N2 + 16 H2O + 16 ATP + 8 Reducedferredoxin <=> H2 + 16 ADP + 16 Phosphate + 2 NH3 + 6 H+ + 8 Oxidizedferredoxin | cytosol | 1.18.6.1 | cyp:PCC8801_1785 | -
rxn14028_c: ammonium-hydroxide:NADP+ oxidoreductase | Nitrite + 3 NADH + 4 H+ => NH4OH + H2O + 3 NAD | cytosol | 1.7.1.4 | mah:MEALZ_2286 | -

Genes: gvh:HMPREF9231_0807, gvg:HMPREF0421_20758, haxi:HAALTHF_04080n, cyp:PCC8801_1785, mah:MEALZ_2286